# Streptomycin biosynthesis - Bacillus thuringiensis HD-771
KEGG pathway bti00521
Organism: Bacillus thuringiensis HD-771 (Prokaryotes > Bacteria > Bacilli > Bacillus)
Genes are placed on KEGG's reference pathway by orthology. The organism may not use every step.
Class: Metabolism > Biosynthesis of other secondary metabolites

Streptomycin is an aminocyclitol-aminoglycoside antibiotic produced by Streptomyces griseus. Streptomycin consists of aminocyclitol (streptidine), 6-deoxyhexose (streptose), and N-methyl-L-glucosamine moieties, which are formed by independent biosynthetic pathways. All of the moieties are derived from D-glucose. The streptidine moiety is synthesized via myo-inositol, which is then oxidized at C-1 and transaminated to give scyllo-inosamine. After phosphorylation, the compound is transamidinated by arginine. The same procedure is repeated at the C-3 position. The streptose moiety is made from D-glucose via a dTDP-glucose pathway. The exact biosynthetic route for the N-methyl-L-glucosamine moiety is unknown, though the biosynthetic gene cluster have been proposed.

dTDP-L-Rha biosynthesis, Glc-1P => dTDP-L-Rha (module M00793, complete in this genome)
1. D-Glucose 1-phosphate => dTDP-glucose. dTTP + D-Glucose 1-phosphate <=> Diphosphate + dTDP-glucose (R02328, EC 2.7.7.24). Catalysed by glucose-1-phosphate thymidylyltransferase: BTG_14680.
2. dTDP-glucose => dTDP-4-oxo-6-deoxy-D-glucose. dTDP-glucose <=> dTDP-4-oxo-6-deoxy-D-glucose + H2O (R06513, EC 4.2.1.46). Catalysed by dTDP-glucose 4,6-dehydratase: BTG_14670.
3. dTDP-4-oxo-6-deoxy-D-glucose <=> dTDP-4-dehydro-beta-L-rhamnose (R06514, EC 5.1.3.13). Catalysed by dTDP-4-dehydrorhamnose 3,5-epimerase: BTG_14675.
4. dTDP-4-dehydro-beta-L-rhamnose => dTDP-L-rhamnose. dTDP-L-rhamnose + NADP+ <=> dTDP-4-dehydro-beta-L-rhamnose + NADPH + H+ (R02777, EC 1.1.1.133). Catalysed by dTDP-4-dehydrorhamnose reductase: BTG_14665.

Further reactions
D-Glucose 1-phosphate <=> D-Glucose 6-phosphate (R08639, EC 5.4.2.2). Catalysed by phosphoglucomutase: BTG_24275.
1D-myo-Inositol 3-phosphate => myo-Inositol. 1D-myo-Inositol 3-phosphate + H2O <=> myo-Inositol + Orthophosphate (R01187, EC 3.1.3.25). Catalysed by myo-inositol-1(or 4)-monophosphatase: BTG_29640.
D-Glucose => D-Glucose 6-phosphate. ATP + D-Glucose <=> ADP + D-Glucose 6-phosphate (R00299, EC 2.7.1.2). Catalysed by glucokinase: BTG_27815.

Modules complete in this genome
dTDP-L-Rha biosynthesis, Glc-1P => dTDP-L-Rha (M00793)
